Organism: Homo sapiens
Category: Metabolite Pathway / Metabolic

Reactions and transport:
1. NADH + Dihydroxyacetone phosphate + Hydrogen Ion => NAD + Glycerol 3-phosphate; catalyst: Glycerol-3-phosphate dehydrogenase [NAD(+)], cytoplasmic (GPD1)
2. Isoheneicosanoyl-CoA + Glycerol 3-phosphate => Coenzyme A + LPA(i-21:0/0:0); catalyst: Glycerol-3-phosphate acyltransferase 1, mitochondrial (GPAM)
3. Isooctadecanoyl-CoA + LPA(i-21:0/0:0) => Coenzyme A + PA(i-21:0/i-18:0); catalyst: 1-acyl-sn-glycerol-3-phosphate acyltransferase alpha (AGPAT1)
4. Water + PA(i-21:0/i-18:0) => DG(i-21:0/i-18:0/0:0) + Phosphate; catalyst: Phosphatidate phosphatase LPIN1 (LPIN1)
5. DG(i-21:0/i-18:0/0:0) + Isononadecanoyl-CoA => Coenzyme A + TG(i-21:0/i-18:0/i-19:0); catalyst: Diacylglycerol O-acyltransferase 1 (DGAT1)

Linked pathways:
Glycolysis via Dihydroxyacetone phosphate

Proteins:
Glycerol-3-phosphate acyltransferase 1, mitochondrial (GPAM, Q9HCL2); Glycerol-3-phosphate dehydrogenase [NAD(+)], cytoplasmic (GPD1, P21695); 1-acyl-sn-glycerol-3-phosphate acyltransferase alpha (AGPAT1, Q99943); Diacylglycerol O-acyltransferase 1 (DGAT1, O75907); Phosphatidate phosphatase LPIN1 (LPIN1, Q14693)

Metabolites:
Coenzyme A; DG(i-21:0/i-18:0/0:0); Dihydroxyacetone phosphate; Glycerol 3-phosphate; Hydrogen Ion; Isoheneicosanoyl-CoA; Isononadecanoyl-CoA; Isooctadecanoyl-CoA; LPA(i-21:0/0:0); NAD; NADH; PA(i-21:0/i-18:0); Phosphate; TG(i-21:0/i-18:0/i-19:0); Water

Description:
A triglyceride (TG, triacylglycerol, TAG, or triacylglyceride) is an ester derived from glycerol and three fatty acids. Triglycerides are the main constituents of body fat in humans and other animals, as well as vegetable fat. They are also present in the blood to enable the bidirectional transference of adipose fat and blood glucose from the liver, and are a major component of human skin oils. (Wikipedia) De novo biosynthesis of triglycerides is also known as the phosphatidic acid pathway, and it is mainly associated with the liver and adipose tissue. All membrane-localized enzymes are coloured dark green in the image. First, dihydroxyacetone phosphate (or glycerone phosphate) from glycolysis is used by the cytosolic enzyme glycerol-3-phosphate dehydrogenase [NAD(+)] to synthesize sn-glycerol 3-phosphate. Second, the mitochondrial outer membrane enzyme glycerol-3-phosphate acyltransferase esterifies an acyl-group to the sn-1 position of sn-glycerol 3-phosphate to form 1-acyl-sn-glycerol 3-phosphate (lysophosphatidic acid or LPA). The next three steps are localized to the endoplasmic reticulum membrane. The enzyme 1-acyl-sn-glycerol-3-phosphate acyltransferase converts LPA into phosphatidic acid (1,2-diacyl-sn-glycerol 3-phosphate) by esterifying an acyl-group to the sn-2 position of the glycerol backbone. Next, magnesium-dependent phosphatidate phosphatase catalyzes the conversion of phosphatidic acid into diacylglycerol. Last, the enzyme diacylglycerol O-acyltransferase synthesizes triacylglycerol from diacylglycerol and a fatty acyl-CoA.

References:
PMID 18238778, PMID 21873652, PMID 16214399, PMID 8944226, PMID 24549054, PMID 7772607, PMID 14702039, PMID 17974005

Pathway: De Novo Triacylglycerol Biosynthesis TG(i-21:0/i-18:0/i-19:0) (SMP0041429, PW042333)